AGORA2 Enterococcus faecium UAA715: Glutathione metabolism
Organism: Enterococcus faecium UAA715
4 reactions and 5 genes.

reaction | equation | compartment | EC | gene rule | PMID
Alanyl Aminopeptidase (Cys-Gly) | L-cysteinylglycine + H2O => L-cysteine + Glycine | cytosol | 3.4.11.1, 3.4.11.2, 3.4.11.23, 3.4.13.-, 3.4.13.18 | SIY_RS12380 or SIY_RS12615 or SIY_RS06525 | -
Gamma-Glutamylcysteine Synthetase | ATP + L-cysteine + L-glutamate => ADP + gamma-L-Glutamyl-L-cysteine + H+ + phosphate | cytosol | 6.3.2.2 | SIY_RS04200 | -
Glutathione Synthetase | ATP + gamma-L-Glutamyl-L-cysteine + Glycine => ADP + Reduced glutathione + H+ + phosphate | cytosol | 6.3.2.3 | SIY_RS04200 | -
glutathione disulfide reductase | 2 Reduced glutathione + NADP+ <=> Oxidized glutathione + H+ + NADPH | cytosol | 1.8.1.7 | SIY_RS15540 | -

Genes: SIY_RS12380, SIY_RS12615, SIY_RS06525, SIY_RS04200, SIY_RS15540